Oxidative Phosphorylation in Saccharomyces cerevisiae S288C
Subsystem of Results_151006_Anaerobic_0.25_iMM904_NADcorrected_1127_FTHFLm (tlawrence3/Tasmanian-Devil), a genome-scale metabolic model of Saccharomyces cerevisiae S288C. It holds 7 reactions and 54 genes.
The model file names no subsystems; reactions are grouped by the subsystem or pathway that their identifiers have in BiGG, VMH, KEGG or MetaCyc, so a group may be only a fragment of its pathway.

1. ATP synthase  mitochondrial (R_ATPS3m), EC 3.6.3.14
   ADP [mitochondrion] + 3 H [cytosol] + Phosphate [mitochondrion] -> ATP [mitochondrion] + H2O [mitochondrion] + 2 H [mitochondrion]
   Genes: (ATP8 and ATP6 and OLI1 and ATP1 and ATP3 and ATP16 and INH1 and ATP5 and ATP17 and ATP2 and ATP7 and ATP14 and ATP18 and ATP4 and ATP15) or (ATP8 and ATP6 and OLI1 and ATP1 and ATP3 and ATP16 and INH1 and ATP5 and TIM11 and ATP17 and ATP2 and ATP7 and ATP14 and ATP18 and ATP19 and ATP4 and ATP15 and ATP20)

2. Formate  dehydrogenase  cytosolicmitochondrial (R_FDNG), EC 1.2.2.1
   Formate [cytosol] + H [cytosol] + Ubiquinone_6 [mitochondrion] -> CO2 [cytosol] + Ubiquinol_6 [mitochondrion]

3. NADH dehydrogenase  mitochondrial (R_NADH2_u6m), EC 1.6.99.3
   H + Nicotinamide adenine dinucleotide reduced + Ubiquinone_6 -> NAD+ + Ubiquinol_6  (mitochondrion)
   Genes: NDI1 or ACP1

4. Succinate dehydrogenase  ubiquinone 6   mitochondrial (R_SUCD3_u6m), EC 1.3.5.1
   FADH2 + Ubiquinone_6 <-> FAD + Ubiquinol_6  (mitochondrion)
   Genes: (SDH4 and SDH3 and SDH1 and SDH2) or (SDH3 and SDH1 and SDH2 and SHH4) or (SDH4 and SDH1 and SDH2 and SHH3) or (SDH4 and SDH9 and SDH3 and SDH2)

5. Thioredoxin reductase (NADPH) (R_TRDR), EC 1.6.4.5, 1.8.1.9
   H + Nicotinamide adenine dinucleotide phosphate reduced + Oxidized_thioredoxin -> NADP+ + Reduced_thioredoxin  (cytosol)
   Genes: (TRR1 and TRR1) or TRX1 or (TRR1 and TRX2)

6. Cytochrome c oxidase  mitochondrial (R_CYOOm)
   4 Ferrocytochrome_c [mitochondrion] + 6 H [mitochondrion] + O2 [mitochondrion] -> 4 Ferricytochrome_c [mitochondrion] + 2 H2O [mitochondrion] + 6 H [cytosol]
   Genes: ((COX1 and COX2 and COX3 and COX9 and COX4 and COX13 and COX6 and COX12 and COX8 and COX7 and COX5A) and CYC7) or ((COX1 and COX2 and COX3 and COX9 and COX4 and COX13 and COX6 and COX12 and COX8 and COX7 and COX5A) and CYC1) or ((COX1 and COX2 and COX3 and COX9 and COX4 and COX13 and COX6 and COX5B and COX12 and COX8 and COX7) and CYC1) or ((COX1 and COX2 and COX3 and COX9 and COX4 and COX13 and COX6 and COX5B and COX12 and COX8 and COX7) and CYC7)

7. Ubiquinol 6 cytochrome c reductase (R_CYOR_u6m)
   2 Ferricytochrome_c [mitochondrion] + 1.5 H [mitochondrion] + Ubiquinol_6 [mitochondrion] -> 2 Ferrocytochrome_c [mitochondrion] + 1.5 H [cytosol] + Ubiquinone_6 [mitochondrion]
   Genes: ((COB and COR1 and QCR7 and RIP1 and QCR6 and QCR9 and QCR10 and QCR8 and CYT1 and QCR2) and CYC7) or ((COB and COR1 and QCR7 and RIP1 and QCR6 and QCR9 and QCR10 and QCR8 and CYT1 and QCR2) and CYC1)

Genes: ATP8, ATP6, OLI1, ATP1, ATP3, ATP16, INH1, ATP5, ATP17, ATP2, ATP7, ATP14, ATP18, ATP4, ATP15, TIM11, ATP19, ATP20, COX1, COX2, COX3, COX9, COX4, COX13, COX6, COX12, COX8, COX7, COX5A, CYC7, CYC1, COX5B, COB, COR1, QCR7, RIP1, QCR6, QCR9, QCR10, QCR8, CYT1, QCR2, NDI1, ACP1, SDH4, SDH3, SDH1, SDH2, SHH4, SHH3, SDH9, TRR1, TRX1, TRX2